guanine and guanosine salvage II in an organism or community that the file does not name
Subsystem of Pelethenecus_faecipullorum_corn_gapFilled_adapted (ParkinsonLab/Chicken_microbiome), a genome-scale metabolic model of an organism or community that the file does not name. It holds 7 reactions and 2 genes.

1. AMP:diphosphate phospho-D-ribosyltransferase (rxn00139_c0), EC 2.4.2.7
   PRPP + Adenine → H+ + AMP + PPi  (cytosol)
   Genes: k141_119_58695_58162 or k141_76_27839_27330

2. IMP:diphosphate phospho-D-ribosyltransferase (rxn00836_c0), EC 2.4.2.8
   PRPP + HYXN → H+ + PPi + IMP  (cytosol)
   Genes: k141_119_58695_58162

3. GMP:diphosphate 5-phospho-alpha-D-ribosyltransferase (rxn00915_c0), EC 2.4.2.7
   PRPP + Guanine → H+ + PPi + GMP  (cytosol)
   Genes: k141_119_58695_58162 or k141_76_27839_27330

4. XMP:pyrophosphate phosphoribosyltransferase (rxn01544_c0), EC 2.4.2.8
   PRPP + XAN → H+ + PPi + XMP  (cytosol)
   Genes: k141_119_58695_58162

5. 6-thioinosine 5'-monophosphate:diphosphate phospho-D-ribosyltransferase (rxn11765_c0), EC 2.4.2.8
   PRPP + Mercaptopurine ⇌ PPi + 6-Thioinosine 5'-monophosphate  (cytosol)
   Genes: k141_119_58695_58162

6. 6-methylthiopurine 5'-monophosphate ribonucleotide:diphosphate phospho-D-ribosyltransferase (rxn11766_c0), EC 2.4.2.8
   PRPP + 6-Methylmercaptopurine → PPi + 6-Methylthioinosine-5'-monophosphate  (cytosol)
   Genes: k141_119_58695_58162

7. 6-thioguanosine monophosphate:diphosphate phospho-D-ribosyltransferase (rxn11773_c0), EC 2.4.2.8
   PRPP + Thioguanine ⇌ PPi + 6-Thioguanosine monophosphate  (cytosol)
   Genes: k141_119_58695_58162

Genes: k141_119_58695_58162, k141_76_27839_27330